A KEGG organism pathway
Organism: Enterobacter hormaechei subsp. xiangfangensis 34399 (Prokaryotes > Bacteria > Enterobacteria > Enterobacter)
Genes are placed on KEGG's reference pathway by orthology. The organism may not use every step.

[Reactions]
  Propenoyl-CoA <=> 3-Hydroxypropionyl-CoA. 3-Hydroxypropionyl-CoA <=> Propenoyl-CoA + H2O (R03045, EC 4.2.1.17). Catalysed by enoyl-CoA hydratase: LI66_10270; 3-hydroxyacyl-CoA dehydrogenase / enoyl-CoA hydratase / 3-hydroxybutyryl-CoA epimerase: fadJ (LI66_15605); 3-hydroxyacyl-CoA dehydrogenase / enoyl-CoA hydratase / 3-hydroxybutyryl-CoA epimerase / enoyl-CoA isomerase: fadB (LI66_21800).
  beta-Alanine <=> 3-Oxopropanoate. beta-Alanine + 2-Oxoglutarate <=> 3-Oxopropanoate + L-Glutamate (R00908, EC 2.6.1.19). Catalysed by 4-aminobutyrate aminotransferase: LI66_21235.
  beta-Alanine => Pantothenate. ATP + (R)-Pantoate + beta-Alanine <=> AMP + Diphosphate + Pantothenate (R02473, EC 6.3.2.1). Catalysed by pantoate--beta-alanine ligase: panC (LI66_03935).
  L-Aspartate => beta-Alanine. L-Aspartate <=> beta-Alanine + CO2 (R00489, EC 4.1.1.11). Catalysed by aspartate 1-decarboxylase: LI66_03930.
  3-Aminopropanal => beta-Alanine. 3-Aminopropanal + NAD+ + H2O <=> beta-Alanine + NADH + H+ (R00904, EC 1.2.1.3). Catalysed by aldehyde dehydrogenase (NAD+): LI66_02935.
  4-Aminobutyraldehyde => 4-Aminobutanoate. 4-Aminobutyraldehyde + NAD+ + H2O <=> 4-Aminobutanoate + NADH + H+ (R02549, EC 1.2.1.19, 1.2.1.3). Catalysed by aldehyde dehydrogenase (NAD+): LI66_02935; aminobutyraldehyde dehydrogenase: LI66_11420.
  1,3-Diaminopropane => 3-Aminopropanal. 1,3-Diaminopropane + Oxygen + H2O <=> 3-Aminopropanal + Ammonia + Hydrogen peroxide (R03139, EC 1.4.3.21). Catalysed by primary-amine oxidase: tynA (LI66_10230).

The pathway described above: beta-Alanine metabolism - Enterobacter hormaechei subsp. xiangfangensis 34399
KEGG pathway eclx00410
Class: Metabolism > Metabolism of other amino acids
